Cardiolipin Biosynthesis CL(14:0/20:5(5Z,8Z,11Z,14Z,17Z)/18:2(9Z,12Z)/22:6(4Z,7Z,10Z,13Z,16Z,19Z)) (PW204011)

Organism: Homo sapiens
Category: Metabolic

Summary
Cardiolipin (CL) is an important component of the inner mitochondrial membrane where it constitutes about 20% of the total lipid composition. It is essential for the optimal function of numerous enzymes that are involved in mitochondrial energy metabolism (Wikipedia). Cardiolipin biosynthesis occurs mainly in the mitochondria, but there also exists an alternative synthesis route for CDP-diacylglycerol that takes place in the endoplasmic reticulum. This second route may supplement this pathway. All membrane-localized enzymes are coloured dark green in the image. First, dihydroxyacetone phosphate (or glycerone phosphate) from glycolysis is used by the cytosolic enzyme glycerol-3-phosphate dehydrogenase [NAD(+)] to synthesize sn-glycerol 3-phosphate. Second, the mitochondrial outer membrane enzyme glycerol-3-phosphate acyltransferase esterifies an acyl-group to the sn-1 position of sn-glycerol 3-phosphate to form 1-acyl-sn-glycerol 3-phosphate (lysophosphatidic acid or LPA). Third, the enzyme 1-acyl-sn-glycerol-3-phosphate acyltransferase converts LPA into phosphatidic acid (PA or 1,2-diacyl-sn-glycerol 3-phosphate) by esterifying an acyl-group to the sn-2 position of the glycerol backbone. PA is then transferred to the inner mitochondrial membrane to continue cardiolipin synthesis. Fourth, magnesium-dependent phosphatidate cytidylyltransferase catalyzes the conversion of PA into CDP-diacylglycerol. Fifth, CDP-diacylglycerol--glycerol-3-phosphate 3-phosphatidyltransferase synthesizes phosphatidylglycerophosphate (PGP). Sixth, phosphatidylglycerophosphatase and protein-tyrosine phosphatase dephosphorylates PGP to form phosphatidylglycerol (PG). Last, cardiolipin synthase catalyzes the synthesis of cardiolipin by transferring a phosphatidyl group from a second CDP-diacylglycerol to PG. It requires a divalent metal cation cofactor.

Reactions among these elements
1. Dihydroxyacetone phosphate + NADH => Glycerol 3-phosphate + NAD; catalysed by Glycerol-3-phosphate dehydrogenase [NAD(+)], cytoplasmic (GPD1)
2. CDP-DG(14:0/20:5(5Z,8Z,11Z,14Z,17Z)) + Glycerol 3-phosphate => PGP(14:0/20:5(5Z,8Z,11Z,14Z,17Z)) + Cytidine monophosphate; catalysed by CDP-diacylglycerol--glycerol-3-phosphate 3-phosphatidyltransferase, mitochondrial
3. Tetradecanoyl-CoA  + Glycerol 3-phosphate => Coenzyme A + LysoPA(14:0/0:0); catalysed by Glycerol-3-phosphate acyltransferase (GPAM), glycerol-3-phosphate acyltransferase
4. LysoPA(14:0/0:0) + Eicosapentaenoyl-CoA => Coenzyme A + PA(14:0/20:5(5Z,8Z,11Z,14Z,17Z)); catalysed by 1-Acyl-sn-glycerol-3-phosphate acyltransferase epsilon

Proteins
Glycerol-3-phosphate dehydrogenase [NAD(+)], cytoplasmic (GPD1, P21695); 1-Acyl-sn-glycerol-3-phosphate acyltransferase epsilon (AGPAT5, Q9NUQ2); Phosphatidate cytidylyltransferase 2 (CDS2, O95674); CDP-diacylglycerol--glycerol-3-phosphate 3-phosphatidyltransferase, mitochondrial (PGS1, Q32NB8); Phosphatidylglycerophosphatase and protein-tyrosine phosphatase 1 (PTPMT1, Q8WUK0); Cardiolipin synthase (CRLS1, Q9UJA2); Glycerol-3-phosphate acyltransferase

Genes in the diagram
GPAM

Metabolites
CDP-DG(14:0/20:5(5Z,8Z,11Z,14Z,17Z)); CDP-DG(18:2(9Z,12Z)/22:6(4Z,7Z,10Z,13Z,16Z,19Z)); Coenzyme A; Cytidine monophosphate; Cytidine triphosphate; Dihydroxyacetone phosphate; Eicosapentaenoyl-CoA; Glycerol 3-phosphate; Hydrogen Ion; LysoPA(14:0/0:0); NAD; NADH; PA(14:0/20:5(5Z,8Z,11Z,14Z,17Z)); PG(16:0/16:0); PGP(14:0/20:5(5Z,8Z,11Z,14Z,17Z)); Phosphate; Pyrophosphate; Tetradecanoyl-CoA ; Water

References
PMID 16678169, PMID 21173190, PMID 22409430, PMID 16460752